Path2Models BMID000000140935: Butirosin and neomycin biosynthesis
Organism: Oceanobacillus iheyensis (strain DSM 14371 / JCM 11309 / KCTC 3954 / HTE831)
3 reactions and 8 genes.
The model assigns no subsystems; reactions are grouped by the KEGG pathway of their KEGG reaction, so a group may be only a fragment of its pathway. Arrows are two-way because the pipeline did not curate directions.

reaction | equation | compartment | EC | gene rule | PMID
ATP:D-glucose 6-phosphotransferase | H(+) + beta-D-glucose 6-phosphate(2-) + ADP ⇌ ATP + D-glucopyranose | intracellular | 2.7.1.1, 2.7.1.2 | OB1919 | -
FMNH2:NADP+ oxidoreductase | 2 H(+) + flavin mononucleotide + NADPH ⇌ FMNH2 + NADP(+) | intracellular | 1.5.1.-, 1.5.1.29, 1.5.1.38, 1.5.1.39 | OB0356 or OB3079 or OB3146 or MetaCyc_GI2A_401_MONOMER or MetaCyc_GI2A_1467_MONOMER or MetaCyc_GI2A_3169_MONOMER or MetaCyc_GI2A_3236_MONOMER | -
FMNH2:NAD+ oxidoreductase | 2 H(+) + NADH(2-) + flavin mononucleotide ⇌ FMNH2 + NAD(+) | intracellular | 1.5.1.-, 1.5.1.29, 1.5.1.39, 1.5.1.41, 1.5.1.42 | OB0356 or OB3079 or OB3146 | -